One subsystem of B_bin.3 (SizheQiu/OralMicroIX), a genome-scale metabolic model of an organism or community that the file does not name: 5 reactions and 1 gene.
The model file names no subsystems; reactions are grouped by the subsystem or pathway that their identifiers have in BiGG, VMH, KEGG or MetaCyc, so a group may be only a fragment of its pathway.

- CO2 + H2O ⇌ H+ + Bicarbonate in the cytosol. HCO3 equilibration reaction (EC 4.2.1.1), spontaneous (no gene).
- Diacetyl + Nicotinamide adenine dinucleotide - reduced + H+ → R Acetoin + Nicotinamide adenine dinucleotide in the cytosol. ACTD_1, encoded by k141_1016281_length_49190_cov_45_6621_49.
- R Acetoin + Nicotinamide adenine dinucleotide phosphate → Diacetyl + H+ + Nicotinamide adenine dinucleotide phosphate - reduced in the cytosol. Acetoin dehydrogenase, no gene assigned.
- Diacetyl + Nicotinamide adenine dinucleotide - reduced + H+ → S-acetoin + Nicotinamide adenine dinucleotide in the cytosol. SAOR, encoded by k141_1016281_length_49190_cov_45_6621_49.
- R Acetoin ⇌ S-acetoin in the cytosol. ARSR, no gene assigned.

Subsystem: Butanoate metabolism